Pantothenate and CoA biosynthesis in Limosilactobacillus panis DSM 6035
Subsystem of Lactobacillus panis DSM 6035 (Tjmoutinho/Lactobacillus), a genome-scale metabolic model of Limosilactobacillus panis DSM 6035. It holds 11 reactions and 6 genes.
The model file names no subsystems; reactions are grouped by the subsystem or pathway that their identifiers have in BiGG, VMH, KEGG or MetaCyc, so a group may be only a fragment of its pathway.

reaction | equation | compartment | EC | gene rule | PMID
rxn12510_c: ATP:pantothenate 4'-phosphotransferase | ATP + PAN ⇌ ADP + H+ + 4-phosphopantothenate | cytosol | 2.7.1.33 | 1423782_._4_._peg_._551 or 1423782_._4_._peg_._551 | -
rxn09177_c: (R)-4'-Phosphopantothenate:L-cysteine ligase | CTP + L-Cysteine + 4-phosphopantothenate → PPi + CMP + 2 H+ + (R)-4'-Phosphopantothenoyl-L-cysteine | cytosol | 6.3.2.5 | 1423782_._4_._peg_._790 | -
rxn03047_c: ATP:pantothenate 4'-phosphotransferase | ATP + N-Pantothenoylcysteine ⇌ ADP + H+ + (R)-4'-Phosphopantothenoyl-L-cysteine | cytosol | 2.7.1.33 | 1423782_._4_._peg_._551 | -
rxn02341_c: N-[(R)-4'-Phosphopantothenoyl]-L-cysteine carboxy-lyase | H+ + (R)-4'-Phosphopantothenoyl-L-cysteine → CO2 + Phosphopantetheine | cytosol | 4.1.1.36 | 1423782_._4_._peg_._790 and 1423782_._4_._peg_._790 | -
rxn02175_c: ATP:pantetheine-4'-phosphate adenylyltransferase | ATP + Phosphopantetheine ⇌ PPi + Dephospho-CoA | cytosol | 2.7.7.3 | 1423782_._4_._peg_._1026 | -
rxn00100_c: ATP:dephospho-CoA 3'-phosphotransferase | ATP + Dephospho-CoA → ADP + CoA + H+ | cytosol | 2.7.1.24 | 1423782_._4_._peg_._1925 | -
rxn02128_c: ATP:pantothenate 4'-phosphotransferase | ATP + Pantetheine ⇌ ADP + H+ + Phosphopantetheine | cytosol | 2.7.1.33, 2.7.1.34 | 1423782_._4_._peg_._551 | -
rxn06022_c: [Acyl-carrier-protein] 4'-pantetheine-phosphohydrolase | 2 H+ + Phosphopantetheine + apo-ACP → H2O + ACP | cytosol | 3.1.4.14 | - | -
rxn12512_c: (R)-4'-Phosphopantothenate:L-cysteine ligase | ATP + L-Cysteine + 4-phosphopantothenate → PPi + AMP + 2 H+ + (R)-4'-Phosphopantothenoyl-L-cysteine | cytosol | 6.3.2.5, 6.3.2.51 | 1423782_._4_._peg_._790 | -
rxn01790_c: (R)-Pantoate:NADP+ 2-oxidoreductase | NADP + Pantoate ⇌ NADPH + H+ + 2-Dehydropantoate | cytosol | 1.1.1.169 | 1423782_._4_._peg_._954 or 1423782_._4_._peg_._954 | -
rxn00912_c: 5,10-Methylenetetrahydrofolate:3-methyl-2-oxobutanoate hydroxymethyltransferase | H2O + 3-Methyl-2-oxobutanoate + 5-10-Methylenetetrahydrofolate ⇌ Tetrahydrofolate + 2-Dehydropantoate | cytosol | 2.1.2.11 | 1423782_._4_._peg_._420 | -